Streptomycin biosynthesis in Chloroflexus aggregans DSM 9485
Subsystem of KBase model GCF_000021945.1, a genome-scale metabolic model of Chloroflexus aggregans DSM 9485. It holds 7 reactions and 13 genes.
The model file names no subsystems; reactions are grouped by the subsystem or pathway that their identifiers have in BiGG, VMH, KEGG or MetaCyc, so a group may be only a fragment of its pathway.

- Glucose-1-phosphate + TTP ⇌ PPi + dTDPglucose in the cytosol. dTTP:alpha-D-glucose-1-phosphate thymidylyltransferase (EC 2.7.7.24), encoded by CAGG_RS13830 and CAGG_RS12520 and CAGG_RS09120 and CAGG_RS11895 and CAGG_RS09005. KEGG R02328.
- dTDPglucose → H2O + dTDP-4-oxo-6-deoxy-D-glucose in the cytosol. dTDPglucose 4,6-hydro-lyase (EC 4.2.1.46), encoded by CAGG_RS15330 and CAGG_RS09875. KEGG R06513.
- dTDP-4-oxo-6-deoxy-D-glucose ⇌ dTDP-4-oxo-L-rhamnose in the cytosol. dTDP-4-dehydro-6-deoxy-D-glucose 3,5-epimerase (EC 5.1.3.13), encoded by CAGG_RS10655. KEGG R06514.
- NADP + dTDP-rhamnose ⇌ NADPH + H+ + dTDP-4-oxo-L-rhamnose in the cytosol. dTDP-6-deoxy-L-mannose:NADP+ 4-oxidoreductase (EC 1.1.1.133), encoded by CAGG_RS08510 and CAGG_RS15580. KEGG R02777.
- H2O + Inositol 3-phosphate → Phosphate + L-Inositol in the cytosol. 1D-myo-Inositol 3-phosphate phosphohydrolase (EC 3.1.3.25), encoded by CAGG_RS18435. KEGG R01187.
- NAD + L-Inositol ⇌ NADH + H+ + 2-Inosose in the cytosol. myo-Inositol:NAD+ 2-oxidoreductase (EC 1.1.1.18), encoded by CAGG_RS04115. KEGG R01183.
- ATP + D-Glucose ⇌ ADP + H+ + D-glucose-6-phosphate in the cytosol. ATP:D-glucose 6-phosphotransferase (EC 2.7.1.1, 2.7.1.2), encoded by CAGG_RS01490. KEGG R00299.